# Quorum sensing - Burkholderia sp. PAMC 28687
KEGG pathway bui02024
Organism: Burkholderia sp. PAMC 28687 (Prokaryotes > Bacteria > Betaproteobacteria > Burkholderia)
Derived from the reference map by orthology, which does not show that the pathway is active here.
Class: Cellular Processes > Cellular community - prokaryotes

Interactions and regulation (reference wiring, genes placed by orthology):
R-THMF is linked to AX768_17070 [lsrR] (relation type not given).
AX768_17070 [lsrR] represses expression of AX768_17070 [lsrR].
AX768_18865 [rpfF] is linked to AX768_18860 [gmr] via cis-2-Dodecenoic acid.
AX768_04840 [qsmR] induces expression of AX768_23590 [flhC] and AX768_11925 [flhD]/AX768_23585 [flhD].

Genes:
AX768_08090: RNA chaperone Hfq [K03666]
AX768_23735: hypothetical protein [K03666]
AX768_13340: anthranilate synthase [K01657; EC 4.1.3.27]
AX768_13475: anthranilate synthase subunit II [K01658; EC 4.1.3.27]
AX768_01475: phospho-2-dehydro-3-deoxyheptonate aldolase [K01626; EC 2.5.1.54]
AX768_28205: phospho-2-dehydro-3-deoxyheptonate aldolase [K01626; EC 2.5.1.54]
AX768_07580: PhzF family phenazine biosynthesis protein [K06998; EC 5.3.3.17]
AX768_11925: hypothetical protein [K02403]
AX768_23585: flagellar transcriptional regulator FlhD [K02403]
AX768_23590: transcriptional regulator FlhC [K02402]
AX768_04815: two-component system response regulator [K07667]
AX768_22810: two-component system response regulator [K07667]
AX768_17070: DNA-binding transcriptional regulator [K11531]
AX768_16360: branched-chain amino acid ABC transporter substrate-binding protein [K02055]
AX768_16420: dehydrogenase [K02055]
AX768_17115: ABC transporter substrate-binding protein [K02055]
AX768_18185: ABC transporter substrate-binding protein [K02055]
AX768_20740: ABC transporter substrate-binding protein [K02055]
AX768_21030: signal peptide prediction [K02055]
AX768_21485: spermidine/putrescine ABC transporter substrate-binding protein [K02055]
AX768_22455: ABC transporter substrate-binding protein [K02055]
AX768_24040: iron ABC transporter substrate-binding protein [K02055]
AX768_27500: ABC transporter substrate-binding protein [K02055]
AX768_27580: spermidine/putrescine ABC transporter substrate-binding protein [K02055]
AX768_16345: ABC transporter permease [K02053]
AX768_16430: ABC transporter permease [K02053]
AX768_17120: ABC transporter permease [K02053]
AX768_18195: ABC transporter permease [K02053]
AX768_20755: ABC transporter permease [K02053]
AX768_21495: polyamine ABC transporter permease [K02053]
AX768_22465: ABC transporter permease [K02053]
AX768_24050: spermidine/putrescine ABC transporter permease [K02053]
AX768_27485: ABC transporter permease [K02053]
AX768_27600: ABC transporter permease [K02053]
AX768_16350: ABC transporter permease [K02054]
AX768_20760: ABC transporter permease [K02054]
AX768_21490: ABC transporter permease [K02054]
AX768_22460: ABC transporter permease [K02054]
AX768_24045: acriflavin resistance protein [K02054]
AX768_27490: ABC transporter permease [K02054]
AX768_27605: ABC transporter permease [K02054]
AX768_16355: Fe3+/spermidine/putrescine ABC transporter ATP-binding protein [K02052]
AX768_16425: spermidine/putrescine ABC transporter ATP-binding protein [K02052]
AX768_17130: ABC transporter ATP-binding protein [K02052]
AX768_18190: ABC transporter [K02052]
AX768_21480: Fe3+/spermidine/putrescine ABC transporter ATP-binding protein [K02052]
AX768_22450: ABC transporter ATP-binding protein [K02052]
AX768_24055: Fe3+/spermidine/putrescine ABC transporter ATP-binding protein [K02052]
AX768_27495: spermidine/putrescine ABC transporter ATP-binding protein [K02052]
AX768_27610: Fe3+/spermidine/putrescine ABC transporter ATP-binding protein [K02052]
AX768_00285: branched-chain amino acid ABC transporter substrate-binding protein [K01999]
AX768_03080: branched chain amino acid ABC transporter substrate-binding protein [K01999]
AX768_03175: branched-chain amino acid ABC transporter substrate-binding protein [K01999]
AX768_06645: branched chain amino acid ABC transporter substrate-binding protein [K01999]
AX768_10075: ABC transporter permease [K01999]
AX768_15575: ABC transporter substrate-binding protein [K01999]
AX768_19740: ABC transporter permease [K01999]
AX768_21125: branched chain amino acid ABC transporter substrate-binding protein [K01999]
AX768_26215: amino acid ABC transporter substrate-binding protein [K01999]
AX768_28530: branched chain amino acid ABC transporter substrate-binding protein [K01999]
AX768_28785: branched-chain amino acid ABC transporter substrate-binding protein [K01999]
AX768_03085: ABC transporter permease [K01997]
AX768_10370: ABC transporter permease [K01997]
AX768_15590: ABC transporter permease [K01997]
AX768_28780: ABC transporter permease [K01997]
AX768_03090: ABC transporter ATP-binding protein [K01998]
AX768_10365: branched-chain amino acid ABC transporter permease [K01998]
AX768_28775: ABC transporter permease [K01998]
AX768_03095: ABC transporter ATP-binding protein [K01995]
AX768_10360: ABC transporter ATP-binding protein [K01995]
AX768_15585: ABC transporter ATP-binding protein [K01995]
AX768_28770: ABC transporter ATP-binding protein [K01995]
AX768_03100: ABC transporter ATP-binding protein [K01996]
AX768_10355: ABC transporter ATP-binding protein [K01996]
AX768_15580: ABC transporter ATP-binding protein [K01996]
AX768_28765: ABC transporter ATP-binding protein [K01996]
AX768_18865: enoyl-CoA hydratase [K13816]
AX768_18860: RNase II stability modulator [K14051; EC 3.1.4.52]
AX768_12470: AMP-binding protein [K01897; EC 6.2.1.3]
AX768_13255: long-chain fatty acid--CoA ligase [K01897; EC 6.2.1.3]
AX768_10465: Fur family transcriptional regulator [K09823]
AX768_04840: IclR family transcriptional regulator [K20329]
AX768_24820: GTP cyclohydrolase [K01497; EC 3.5.4.25]
AX768_04060: diaminohydroxyphosphoribosylaminopyrimidine deaminase [K11752; EC 3.5.4.26, 1.1.1.193]
AX768_20935: hypothetical protein [K09936]
AX768_22350: hypothetical protein [K09936]
AX768_25920: hypothetical protein [K09936]
AX768_08795: MarR family transcriptional regulator [K18139]
AX768_21135: RND transporter [K18139]
AX768_22615: RND transporter [K18139]
AX768_25135: peptide ABC transporter substrate-binding protein [K15580]
AX768_26860: peptide ABC transporter substrate-binding protein [K15580]
oppB (AX768_26855): oligopeptide transporter permease [K15581]
AX768_26850: peptide ABC transporter permease [K15582]
oppD (AX768_26845): oligopeptide transporter ATP-binding component [K15583]
AX768_26840: peptide ABC transporter ATP-binding protein [K10823]
AX768_02860: peptide ABC transporter substrate-binding protein [K02035]
AX768_05965: ABC transporter substrate-binding protein [K02035]
AX768_14655: ABC transporter substrate-binding protein [K02035]
AX768_15470: ABC transporter substrate-binding protein [K02035]
AX768_15800: ABC transporter substrate-binding protein [K02035]
AX768_20820: ABC transporter substrate-binding protein [K02035]
AX768_02855: peptide ABC transporter permease [K02033]
AX768_05970: peptide ABC transporter permease [K02033]
AX768_14650: peptide ABC transporter [K02033]
AX768_15465: ABC transporter permease [K02033]
AX768_15780: ABC transporter permease [K02033]
AX768_20815: ABC transporter permease [K02033]
AX768_02850: peptide ABC transporter permease [K02034]
AX768_05975: D-ala-D-ala transporter subunit [K02034]
AX768_14645: diguanylate cyclase [K02034]
AX768_15460: peptide ABC transporter permease [K02034]
AX768_15785: peptide ABC transporter permease [K02034]
AX768_20810: DNA-directed RNA polymerase subunit alpha [K02034]
AX768_02845: ABC transporter ATP-binding protein [K02031]
AX768_05980: peptide ABC transporter ATP-binding protein [K02031]
dppD (AX768_14665): peptide ABC transporter ATP-binding protein [K02031]
AX768_15455: ABC transporter ATP-binding protein [K02031]
AX768_15790: methionine ABC transporter ATP-binding protein [K02031]
AX768_20805: ABC transporter [K02031]
AX768_05985: ABC transporter [K02032]
AX768_14660: oligopeptide ABC transporter ATP-binding protein [K02032]
AX768_15795: peptide ABC transporter ATP-binding protein [K02032]
AX768_14325: preprotein translocase subunit SecE [K03073]
AX768_10050: preprotein translocase subunit SecG [K03075]
secY (AX768_14145): preprotein translocase subunit SecY [K03076]
AX768_01400: preprotein translocase subunit YajC [K03210]
secA (AX768_13150): preprotein translocase subunit SecA [K03070; EC 7.4.2.8]
AX768_00685: signal recognition particle-docking protein FtsY [K03110]
AX768_00515: preprotein translocase subunit SecB [K03071]
AX768_12950: signal recognition particle [K03106; EC 3.6.5.4]
AX768_17105: phospholipase [K01114; EC 3.1.4.3]
AX768_22175: phospholipase C, phosphocholine-specific [K01114; EC 3.1.4.3]
AX768_25015: phospholipase C, phosphocholine-specific [K01114; EC 3.1.4.3]
